Lactobacillus casei strain 844_LCAS (Tjmoutinho/Lactobacillus): Terpenoid backbone biosynthesis
Organism: Lacticaseibacillus casei
9 reactions and 10 genes.
The model file names no subsystems; reactions are grouped by the subsystem or pathway that their identifiers have in BiGG, VMH, KEGG or MetaCyc, so a group may be only a fragment of its pathway.

reaction | equation | compartment | EC | gene rule | PMID
ATP:(R)-mevalonate 5-phosphotransferase | ATP + Mevalonic acid <=> ADP + H+ + 5-phosphomevalonate | cytosol | 2.7.1.36 | 1582__SBML_DOTSBML_DOT__peg.1409 | -
ATP:(R)-5-phosphomevalonate phosphotransferase | ATP + H+ + 5-phosphomevalonate <=> ADP + 5-diphosphomevalonate | cytosol | 2.7.4.2 | 1582__SBML_DOTSBML_DOT__peg.1510 | -
ATP:(R)-5-diphosphomevalonate carboxy-lyase (adding ATP; isopentenyl-diphosphate-forming) | ATP + 5-diphosphomevalonate => ADP + Phosphate + CO2 + Isopentenyldiphosphate | cytosol | 4.1.1.33 | 1582__SBML_DOTSBML_DOT__peg.1410 | -
trans,trans-Farnesyl-diphosphate:isopentenyl-diphosphate farnesyltranstransferase | Isopentenyldiphosphate + Farnesyldiphosphate => PPi + H+ + Geranylgeranyl diphosphate | cytosol | 2.5.1.29 | (1582__SBML_DOTSBML_DOT__peg.1630 or 1582__SBML_DOTSBML_DOT__peg.2004) or 1582__SBML_DOTSBML_DOT__peg.2005 | -
Isopentenyl-diphosphate delta3-delta2-isomerase | Isopentenyldiphosphate <=> DMAPP | cytosol | 5.3.3.2 | 1582__SBML_DOTSBML_DOT__peg.1411 | -
Dimethylallyl-diphosphate:isopentenyl-diphosphate | Isopentenyldiphosphate + DMAPP => PPi + H+ + Geranyldiphosphate | cytosol | 2.5.1.1 | 1582__SBML_DOTSBML_DOT__peg.2853 | -
Geranyl-diphosphate:isopentenyl-diphosphate geranyltrans-transferase | Isopentenyldiphosphate + Geranyldiphosphate => PPi + H+ + Farnesyldiphosphate | cytosol | 2.5.1.10 | 1582__SBML_DOTSBML_DOT__peg.2853 or 1582__SBML_DOTSBML_DOT__peg.2853 | -
Undecaprenyl diphosphate synthase | 8 Isopentenyldiphosphate + Farnesyldiphosphate <=> 8 PPi + 8 H+ + Bactoprenyl diphosphate | cytosol | 2.5.1.31 | 1582__SBML_DOTSBML_DOT__peg.1857 | -
(R)-Mevalonate:NAD+ oxidoreductase (CoA-acetylating) | 2 NAD + CoA + Mevalonic acid <=> 2 NADH + 2 H+ + HMG-CoA | cytosol | 1.1.1.88 | 1582__SBML_DOTSBML_DOT__peg.944 | -

Genes: 1582__SBML_DOTSBML_DOT__peg.1630, 1582__SBML_DOTSBML_DOT__peg.2004, 1582__SBML_DOTSBML_DOT__peg.2005, 1582__SBML_DOTSBML_DOT__peg.1411, 1582__SBML_DOTSBML_DOT__peg.1410, 1582__SBML_DOTSBML_DOT__peg.1409, 1582__SBML_DOTSBML_DOT__peg.944, 1582__SBML_DOTSBML_DOT__peg.2853, 1582__SBML_DOTSBML_DOT__peg.1510, 1582__SBML_DOTSBML_DOT__peg.1857